1054460.4 (emmamglass/ProbioticsAndWomensHealth): Phenylalanine, tyrosine and tryptophan biosynthesis
Organism: Streptococcus pseudopneumoniae IS7493
19 reactions and 31 genes.
The model file names no subsystems; reactions are grouped by the subsystem or pathway that their identifiers have in BiGG, VMH, KEGG or MetaCyc, so a group may be only a fragment of its pathway.
Identifiers like bra:BRADO3810 are KEGG genes, often of other species, which seem to stand in for this genome's matching genes.

reaction | equation | compartment | EC | gene rule | PMID
L-Arogenate hydro-lyase (decarboxylating) | Pretyrosine + H+ -> CO2 + L-Phenylalanine + H2O | cytosol | 4.2.1.51, 4.2.1.91 | bra:BRADO3810 or pke:DLD99_19065 or pru:PRU_0284 or std:SPPN_06750 or pgb:H744_1c1050 or ipo:Ilyop_1568 or cace:CACET_c30780 or vsa:VSAL_I1534 or mpri:MP3633_1170 | -
Shikimate 5-Dehydrogenase | NADP + Shikimate <-> NADPH + 3-Dehydroshikimate + H+ | cytosol | 1.1.1.25, 1.1.1.282 | std:SPPN_06795 or cap:CLDAP_13020 | -
3-DEHYDROQUINATE-DEHYDRATASE-RXN | 5-Dehydroquinate <-> H2O + 3-Dehydroshikimate | cytosol | 4.2.1.10 | std:SPPN_06800 | -
Dahpsyn-Rxn.N | H2O + Phosphoenolpyruvate + D-Erythrose4-phosphate -> Phosphate + DAHP | cytosol | 2.5.1.54, 4.1.2.15 | std:SPPN_08325 or std:SPPN_08320 | -
3-Dehydroquinate-Synthase-Rxn.D | DAHP -> 5-Dehydroquinate + Phosphate | cytosol | 4.2.3.4 | std:SPPN_06790 | -
ATP:shikimate 3-phosphotransferase | ATP + Shikimate <-> ADP + H+ + 3-phosphoshikimate | cytosol | 2.7.1.71 | std:SPPN_06755 | -
3-Phosphoshikimate 1-Carboxyvinyltransferase | 3-phosphoshikimate + Phosphoenolpyruvate -> Phosphate + 5-O--1-Carboxyvinyl-3-phosphoshikimate | cytosol | 2.5.1.19 | std:SPPN_06760 | -
Chorismate Synthase | 5-O--1-Carboxyvinyl-3-phosphoshikimate -> Chorismate + Phosphate | cytosol | 4.2.3.5 | std:SPPN_06785 | -
ANS | L-Glutamine + Chorismate -> Anthranilate + Pyruvate + L-Glutamate + H+ | cytosol | 4.1.3.27 | bba:Bd0234 or spw:SPCG_1800 or bxe:Bxe_A0954 or std:SPPN_08560 | -
ANPRT | Anthranilate + PRPP -> N-5-phosphoribosyl-anthranilate + PPi + H+ | cytosol | 2.4.2.18 | daa:AKL17_1428 or std:SPPN_08550 | -
Pra Isomerase | N-5-phosphoribosyl-anthranilate <-> 1-(2-carboxyphenylamino)-1-deoxyribulose 5-phosphate | cytosol | 5.3.1.24 | std:SPPN_08540 | -
1-(2-Carboxyphenylamino)-1-deoxy-D-ribulose-5-phosphate | H+ + 1-(2-carboxyphenylamino)-1-deoxyribulose 5-phosphate -> H2O + CO2 + Indoleglycerol phosphate | cytosol | 4.1.1.48 | std:SPPN_08545 | -
(1S,2R)-1-C-(Indol-3-Yl)Glycerol 3-Phosphate D-Glyceraldehyde-3-Phosphate-Lyase | Indoleglycerol phosphate <-> Glyceraldehyde3-phosphate + indol | cytosol | 4.1.2.8, 4.2.1.20 | std:SPPN_08530 or std:SPPN_08535 | -
L-Serine hydro-lyase (adding indoleglycerol-phosphate) | L-Serine + indol -> L-Tryptophan + H2O | cytosol | 4.2.1.122, 4.2.1.20 | std:SPPN_08530 or std:SPPN_08535 | -
Chorismate Pyruvate-Lyase (Amino-Accepting; Anthranilate-Forming) | NH3 + Chorismate -> H2O + Pyruvate + H+ + Anthranilate | cytosol | 4.1.3.27 | bba:Bd0234 or spw:SPCG_1800 or bxe:Bxe_A0954 or std:SPPN_08560 | -
Chorismate Mutase | Chorismate -> Prephenate | cytosol | 5.4.99.5 | std:SPPN_04655 | -
Prephenate Dehydratase | Prephenate + H+ -> Phenylpyruvate + H2O + CO2 | cytosol | 4.2.1.51, 4.2.1.91 | bra:BRADO3810 or pke:DLD99_19065 or pru:PRU_0284 or std:SPPN_06750 or pgb:H744_1c1050 or ipo:Ilyop_1568 or cace:CACET_c30780 or vsa:VSAL_I1534 or mpri:MP3633_1170 | -
L-arogenate:2-oxoglutarate aminotransferase | Oxaloacetate + Pretyrosine <-> L-Aspartate + Prephenate | cytosol | 2.6.1.57, 2.6.1.78 | mdv:C5Q96_00430 | -
Prephenate Dehydrogenase | NAD + Prephenate -> NADH + CO2 + p-hydroxyphenylpyruvate | cytosol | 1.3.1.12 | std:SPPN_06780 | -